Pathway: Glycerophospholipid metabolism - Acinetobacter baumannii AB307-0294
KEGG pathway abb00564
Organism: Acinetobacter baumannii AB307-0294 (Prokaryotes > Bacteria > other Gammaproteobacteria > Acinetobacter)
Derived from the reference map by orthology, which does not show that the pathway is active here.
Class: Metabolism > Lipid metabolism

[Phosphatidylethanolamine (PE) biosynthesis, PA => PS => PE (module M00093, complete in this genome)]
1) Phosphatidate => CDP-diacylglycerol. CTP + Phosphatidate <=> Diphosphate + CDP-diacylglycerol (R01799, EC 2.7.7.41). Catalysed by phosphatidate cytidylyltransferase: cdsA (ABBFA_01455).
2) CDP-diacylglycerol => Phosphatidylserine. CDP-diacylglycerol + L-Serine <=> CMP + Phosphatidylserine (R01800, EC 2.7.8.8). Catalysed by CDP-diacylglycerol---serine O-phosphatidyltransferase: ABBFA_00499.
3) Phosphatidylserine => Phosphatidylethanolamine. Phosphatidylserine <=> Phosphatidylethanolamine + CO2 (R02055, EC 4.1.1.65). Catalysed by phosphatidylserine decarboxylase: psd (ABBFA_00099).

[Further reactions]
  1,2-Diacyl-sn-glycerol => Phosphatidate. ATP + 1,2-Diacyl-sn-glycerol <=> ADP + Phosphatidate (R02240, EC 2.7.1.107). Catalysed by diacylglycerol kinase (ATP): dgkA (ABBFA_00805).
  Phosphatidylcholine => Choline phosphate + 1,2-Diacyl-sn-glycerol. Phosphatidylcholine + H2O <=> 1,2-Diacyl-sn-glycerol + Choline phosphate (R01312, EC 3.1.4.3). Catalysed by phospholipase C: plcN_1 (ABBFA_01400), plcN_2 (ABBFA_03438).
  Phosphatidylcholine => 1-Acyl-sn-glycero-3-phosphocholine. Phosphatidylcholine + H2O <=> 1-Acyl-sn-glycero-3-phosphocholine + Fatty acid (R01315, EC 3.1.1.4). Catalysed by phospholipase A1/A2: ABBFA_01516.
  Phosphatidylcholine => 2-Acyl-sn-glycero-3-phosphocholine. Phosphatidylcholine + H2O <=> 2-Acyl-sn-glycero-3-phosphocholine + Fatty acid (R01316, EC 3.1.1.32). Catalysed by phospholipase A1/A2: ABBFA_01516.
  sn-Glycero-3-phosphocholine => sn-Glycerol 3-phosphate + Choline. sn-Glycero-3-phosphocholine + H2O <=> Choline + sn-Glycerol 3-phosphate (R01030, EC 3.1.4.46). Catalysed by glycerophosphoryl diester phosphodiesterase: ugpQ (ABBFA_00586), glpQ (ABBFA_00807).
  sn-Glycerol 3-phosphate <=> Glycerone phosphate. sn-Glycerol 3-phosphate + NAD+ <=> Glycerone phosphate + NADH + H+ (R00842, EC 1.1.1.94). Catalysed by glycerol-3-phosphate dehydrogenase (NAD(P)+): gpsA (ABBFA_01167).
  sn-Glycerol 3-phosphate <=> Glycerone phosphate. sn-Glycerol 3-phosphate + NADP+ <=> Glycerone phosphate + NADPH + H+ (R00844, EC 1.1.1.94). Catalysed by glycerol-3-phosphate dehydrogenase (NAD(P)+): gpsA.
  sn-Glycerol 3-phosphate <=> Glycerone phosphate. sn-Glycerol 3-phosphate + FAD <=> Glycerone phosphate + FADH2 (R00848, EC 1.1.5.3). Catalysed by glycerol-3-phosphate dehydrogenase: glpD (ABBFA_00798).
  sn-Glycerol 3-phosphate => 1-Acyl-sn-glycerol 3-phosphate. sn-Glycerol 3-phosphate + Acyl-CoA <=> 1-Acyl-sn-glycerol 3-phosphate + CoA (R00851, EC 2.3.1.15). Catalysed by glycerol-3-phosphate O-acyltransferase: plsB (ABBFA_00422).
  Phosphatidylserine => 2-Acyl-sn-glycero-3-phosphoserine. Phosphatidylserine + H2O <=> 2-Acyl-sn-glycero-3-phosphoserine + Fatty acid (R04034, EC 3.1.1.32). Catalysed by phospholipase A1/A2: ABBFA_01516.
  Phosphatidylethanolamine => Ethanolamine phosphate + 1,2-Diacyl-sn-glycerol. Phosphatidylethanolamine + H2O <=> 1,2-Diacyl-sn-glycerol + Ethanolamine phosphate (R02052, EC 3.1.4.3). Catalysed by phospholipase C: plcN_1, plcN_2.
  Ethanolamine <=> Acetaldehyde. Ethanolamine <=> Acetaldehyde + Ammonia (R00749, EC 4.3.1.7). Catalysed by ethanolamine ammonia-lyase large subunit: eutB (ABBFA_01342); ethanolamine ammonia-lyase small subunit: eutC (ABBFA_01341).
  Phosphatidylethanolamine => 1-Acyl-sn-glycero-3-phosphoethanolamine. Phosphatidylethanolamine + H2O <=> 1-Acyl-sn-glycero-3-phosphoethanolamine + Fatty acid (R02053, EC 3.1.1.4). Catalysed by phospholipase A1/A2: ABBFA_01516.
  sn-Glycero-3-phosphoethanolamine => Ethanolamine + sn-Glycerol 3-phosphate. sn-Glycero-3-phosphoethanolamine + H2O <=> Ethanolamine + sn-Glycerol 3-phosphate (R01470, EC 3.1.4.46). Catalysed by glycerophosphoryl diester phosphodiesterase: ugpQ, glpQ.
  Phosphatidylethanolamine => 2-Acyl-sn-glycero-3-phosphoethanolamine. Phosphatidylethanolamine + H2O <=> 2-Acyl-sn-glycero-3-phosphoethanolamine + Fatty acid (R02054, EC 3.1.1.32). Catalysed by phospholipase A1/A2: ABBFA_01516.
  CDP-diacylglycerol => Phosphatidylglycerophosphate. CDP-diacylglycerol + sn-Glycerol 3-phosphate <=> CMP + Phosphatidylglycerophosphate (R01801, EC 2.7.8.5). Catalysed by CDP-diacylglycerol---glycerol-3-phosphate 3-phosphatidyltransferase: pgsA (ABBFA_03196).
  Phosphatidylglycerophosphate => Phosphatidylglycerol. Phosphatidylglycerophosphate + H2O <=> Phosphatidylglycerol + Orthophosphate (R02029, EC 3.1.3.27). Catalysed by phosphatidylglycerophosphatase A: pgpA (ABBFA_00087).
  Phosphatidylglycerol => 1,2-Diacyl-sn-glycerol + 1,2-Diacyl-sn-glycerol. Phosphatidylglycerol + H2O <=> 1,2-Diacyl-sn-glycerol + sn-Glycerol 3-phosphate (R02027, EC 3.1.4.3). Catalysed by phospholipase C: plcN_1, plcN_2.
  Phosphatidylglycerol => Cardiolipin. Phosphatidylglycerol + Phosphatidylethanolamine <=> Cardiolipin + Ethanolamine (R11062, EC 2.7.8.-). Catalysed by cardiolipin synthase C: clsA (ABBFA_00526), ywiE (ABBFA_01703).

[Modules complete in this genome]
  Phosphatidylethanolamine (PE) biosynthesis, PA => PS => PE (M00093)
